One subsystem of allOutput (diCenzo-GC/S_meliloti_pSymA_swapping), a genome-scale metabolic model of an organism or community that the file does not name: 7 reactions and 7 genes.
The model file names no subsystems; reactions are grouped by the subsystem or pathway that their identifiers have in BiGG, VMH, KEGG or MetaCyc, so a group may be only a fragment of its pathway.

1. 1-Deoxy-D-xylulose-5-phosphate pyruvate-lyase (carboxylating), EC 2.2.1.7
   H+ + Glyceraldehyde3-phosphate + Pyruvate -> CO2 + 1-deoxy-D-xylulose5-phosphate  (cytosol)
   Genes: smc00972

2. glycine oxidase, EC 1.4.3.19
   Glycine -> 3 H+ + Iminoglycine  (cytosol)
   Genes: smb20877 or smb20616

3. ATP:4-amino-5-hydroxymethyl-2-methylpyrimidine 5-phosphotransferase, EC 2.7.1.49
   ATP + Toxopyrimidine <-> ADP + 4-Amino-5-phosphomethyl-2-methylpyrimidine  (cytosol)
   Genes: smb20962

4. ATP:4-amino-2-methyl-5-phosphomethylpyrimidine phosphotransferase, EC 2.7.4.7
   ATP + 4-Amino-5-phosphomethyl-2-methylpyrimidine <-> ADP + 4-Amino-2-methyl-5-diphosphomethylpyrimidine  (cytosol)
   Genes: smb20962

5. 2-Methyl-4-amino-5-hydroxymethylpyrimidine-diphosphate:4-methyl-5-, EC 2.5.1.3
   H+ + 4-Methyl-5--2-phosphoethyl-thiazole + 4-Amino-2-methyl-5-diphosphomethylpyrimidine <-> PPi + Thiamine phosphate  (cytosol)
   Genes: smc03996 or smb20618

6. ATP:thiamin-phosphate phosphotransferase, EC 2.7.4.16
   ATP + Thiamine phosphate -> ADP + TPP  (cytosol)
   Genes: unknown gene

7. ATP:thiamin pyrophosphotransferase, EC 2.7.6.2
   ATP + Thiamin <-> AMP + TPP  (cytosol)
   Genes: smc03867

Subsystem: Thiamine metabolism